# Metabolic pathways - Tritonibacter mobilis (part 7 of 8)
KEGG pathway rmb01100
Organism: Tritonibacter mobilis (Prokaryotes > Bacteria > Alphaproteobacteria > Tritonibacter)
The steps and any description are KEGG's general ones. This genome's genes are matched to them by orthology.

Further reactions
  Hypoxanthine <=> Adenine. Adenine + H2O <=> Hypoxanthine + Ammonia (R01244, EC 3.5.4.2). Catalysed by adenine deaminase: K529_013730.
  Hypoxanthine <=> Deoxyinosine. Deoxyinosine + Orthophosphate <=> Hypoxanthine + 2-Deoxy-D-ribose 1-phosphate (R02748, EC 2.4.2.1). Catalysed by purine-nucleoside phosphorylase: K529_020825.
  IMP <=> Hypoxanthine. IMP + Diphosphate <=> Hypoxanthine + 5-Phospho-alpha-D-ribose 1-diphosphate (R01132, EC 2.4.2.8). Catalysed by hypoxanthine phosphoribosyltransferase: K529_006730.
  Dimethylallyl diphosphate <=> tRNA containing 6-isopentenyladenosine. Dimethylallyl diphosphate + tRNA adenine <=> Diphosphate + tRNA containing 6-isopentenyladenosine (R01122, EC 2.5.1.75). Catalysed by tRNA dimethylallyltransferase: K529_006500.
  3-Methyl-2-oxobutanoic acid <=> L-Valine. L-Valine + H2O + NAD+ <=> 3-Methyl-2-oxobutanoic acid + Ammonia + NADH + H+ (R01434, EC 1.4.1.9). Catalysed by leucine dehydrogenase: K529_013620.
  3-Methyl-2-oxobutanoic acid <=> [Dihydrolipoyllysine-residue (2-methylpropanoyl)transferase] S-(2-methylpropanoyl)dihydrolipoyllysine. 3-Methyl-2-oxobutanoic acid + Enzyme N6-(lipoyl)lysine <=> [Dihydrolipoyllysine-residue (2-methylpropanoyl)transferase] S-(2-methylpropanoyl)dihydrolipoyllysine + CO2 (R01701, EC 1.2.4.4). Catalysed by 2-oxoisovalerate dehydrogenase E1 component subunit alpha: K529_013615; 2-oxoisovalerate dehydrogenase E1 component subunit beta: K529_013610.
  2-Oxobutanoate <=> 2-(alpha-Hydroxypropyl)thiamine diphosphate. 2-Oxobutanoate + Thiamin diphosphate <=> 2-(alpha-Hydroxypropyl)thiamine diphosphate + CO2 (R10996, EC 1.2.4.4). Catalysed by 2-oxoisovalerate dehydrogenase E1 component subunit alpha: K529_013615; 2-oxoisovalerate dehydrogenase E1 component subunit beta: K529_013610.
  2-(alpha-Hydroxypropyl)thiamine diphosphate <=> Enzyme N6-(S-propyldihydrolipoyl)lysine. 2-(alpha-Hydroxypropyl)thiamine diphosphate + Enzyme N6-(lipoyl)lysine <=> Enzyme N6-(S-propyldihydrolipoyl)lysine + Thiamin diphosphate (R10997, EC 1.2.4.4). Catalysed by 2-oxoisovalerate dehydrogenase E1 component subunit alpha: K529_013615; 2-oxoisovalerate dehydrogenase E1 component subunit beta: K529_013610.
  (S)-3-Methyl-2-oxopentanoic acid <=> L-Isoleucine. L-Isoleucine + NAD+ + H2O <=> (S)-3-Methyl-2-oxopentanoic acid + Ammonia + NADH + H+ (R02196, EC 1.4.1.9). Catalysed by leucine dehydrogenase: K529_013620.
  (S)-3-Methyl-2-oxopentanoic acid <=> [Dihydrolipoyllysine-residue (2-methylpropanoyl)transferase] S-(2-methylbutanoyl)dihydrolipoyllysine. (S)-3-Methyl-2-oxopentanoic acid + Enzyme N6-(lipoyl)lysine <=> [Dihydrolipoyllysine-residue (2-methylpropanoyl)transferase] S-(2-methylbutanoyl)dihydrolipoyllysine + CO2 (R04225, EC 1.2.4.4). Catalysed by 2-oxoisovalerate dehydrogenase E1 component subunit alpha: K529_013615; 2-oxoisovalerate dehydrogenase E1 component subunit beta: K529_013610.
  (S)-2-Methylbutanoyl-CoA <=> [Dihydrolipoyllysine-residue (2-methylpropanoyl)transferase] S-(2-methylbutanoyl)dihydrolipoyllysine. (S)-2-Methylbutanoyl-CoA + Enzyme N6-(dihydrolipoyl)lysine <=> CoA + [Dihydrolipoyllysine-residue (2-methylpropanoyl)transferase] S-(2-methylbutanoyl)dihydrolipoyllysine (R03174, EC 2.3.1.168). Catalysed by 2-oxoisovalerate dehydrogenase E2 component (dihydrolipoyl transacylase): K529_013605.
  alpha-D-Glucose <=> D-Fructose (R00878, EC 5.3.1.5). Catalysed by xylose isomerase: K529_000165.
  D-Fructose <=> D-Fructose 6-phosphate. ATP + D-Fructose <=> ADP + D-Fructose 6-phosphate (R00760, EC 2.7.1.4). Catalysed by fructokinase: K529_021045.
  D-Fructose 1-phosphate <=> Glycerone phosphate. D-Fructose 1-phosphate <=> Glycerone phosphate + D-Glyceraldehyde (R02568, EC 4.1.2.13). Catalysed by fructose-bisphosphate aldolase, class I: K529_004185.
  D-Mannose <=> D-Mannose 6-phosphate. Protein N(pi)-phospho-L-histidine + D-Mannose <=> Protein histidine + D-Mannose 6-phosphate (R02630, EC 2.7.1.191). Catalysed by mannose PTS system EIIA component: K529_011640.
  alpha-D-Glucose <=> beta-D-Glucose (R01602, EC 5.1.3.3). Catalysed by aldose 1-epimerase: K529_000170.
  beta-D-Glucose <=> beta-D-Glucose 6-phosphate. ATP + beta-D-Glucose <=> ADP + beta-D-Glucose 6-phosphate (R01600, EC 2.7.1.2). Catalysed by glucokinase: K529_001585.
  CTP <=> CMP. CTP + H2O <=> CMP + Diphosphate (R00515, EC 3.6.1.9, 3.6.1.-). Catalysed by nucleoside triphosphate diphosphatase: K529_008715; nucleoside triphosphate pyrophosphatase: K529_014570, K529_017350.
  CMP <=> Cytidine. CMP + H2O <=> Cytidine + Orthophosphate (R00511, EC 3.1.3.5). Catalysed by 5'/3'-nucleotidase: K529_005215; 5'-nucleotidase / UDP-sugar diphosphatase: K529_005835.
  Cytidine <=> Uridine. Cytidine + H2O <=> Uridine + Ammonia (R01878, EC 3.5.4.5). Catalysed by cytidine deaminase: K529_005680.
  Uracil <=> Cytosine. Cytosine + H2O <=> Uracil + Ammonia (R00974, EC 3.5.4.1). Catalysed by cytosine/creatinine deaminase: K529_021815.
  Uracil <=> Pseudouridine 5'-phosphate. Uracil + D-Ribose 5-phosphate <=> Pseudouridine 5'-phosphate + H2O (R01055, EC 4.2.1.70). Catalysed by pseudouridylate synthase: K529_006875.
  CDP <=> CMP. ATP + CMP <=> ADP + CDP (R00512, EC 2.7.4.25). Catalysed by CMP/dCMP kinase: K529_018125.
  dCTP <=> dUTP. dCTP + H2O <=> dUTP + Ammonia (R02325, EC 3.5.4.13). Catalysed by dCTP deaminase: K529_008845, K529_014020.
  dUDP <=> dUMP. ATP + dUMP <=> ADP + dUDP (R02098, EC 2.7.4.9). Catalysed by dTMP kinase: K529_019575.
  D-Lysine <=> 6-Amino-2-oxohexanoate. D-Lysine + 2-Oxo acid <=> 6-Amino-2-oxohexanoate + D-Amino acid (R02851, EC 2.6.1.21). Catalysed by D-alanine transaminase: K529_018945.
  L-Serine <=> Dehydroalanine. L-Serine <=> Dehydroalanine + H2O (R00590, EC 4.3.1.17). Catalysed by L-serine dehydratase: K529_004260.
  L-Serine <=> 5,10-Methylenetetrahydromethanopterin. L-Serine + 5,6,7,8-Tetrahydromethanopterin <=> 5,10-Methylenetetrahydromethanopterin + Glycine + H2O (R09099, EC 2.1.2.1). Catalysed by glycine hydroxymethyltransferase: glyA.
  N-Acetyl-D-glucosamine <=> N-Acetyl-alpha-D-glucosamine 1-phosphate. N-Acetyl-D-glucosamine + ATP <=> N-Acetyl-alpha-D-glucosamine 1-phosphate + ADP (R08968, EC 2.7.1.162, 2.7.1.-). Catalysed by N-acetylmuramate 1-kinase: K529_014480.
  Chitobiose <=> N-Acetyl-D-glucosamine. Chitobiose + H2O <=> 2 N-Acetyl-D-glucosamine (R00022, EC 3.2.1.52). Catalysed by beta-N-acetylhexosaminidase: K529_008875; hexosaminidase: K529_013405.
  Uroporphyrinogen I <=> Coproporphyrinogen I. Uroporphyrinogen I <=> Coproporphyrinogen I + 4 CO2 (R04972, EC 4.1.1.37). Catalysed by uroporphyrinogen decarboxylase: K529_012115.
  Heme <=> Heme O. Heme + H2O + trans,trans-Farnesyl diphosphate <=> Heme O + Diphosphate (R07411, EC 2.5.1.141). Catalysed by heme o synthase: K529_011125.
  Hydroxyproline <=> L-1-Pyrroline-3-hydroxy-5-carboxylate. Hydroxyproline + NAD+ <=> L-1-Pyrroline-3-hydroxy-5-carboxylate + NADH + H+ (R03291, EC 1.5.1.2). Catalysed by pyrroline-5-carboxylate reductase: K529_010265, K529_019120.
  Hydroxyproline <=> L-1-Pyrroline-3-hydroxy-5-carboxylate. Hydroxyproline + NADP+ <=> L-1-Pyrroline-3-hydroxy-5-carboxylate + NADPH + H+ (R03293, EC 1.5.1.2). Catalysed by pyrroline-5-carboxylate reductase: K529_010265, K529_019120.
  alpha-D-Ribose 1-phosphate <=> D-Ribose 5-phosphate (R01057, EC 5.4.2.2, 5.4.2.7). Catalysed by phosphopentomutase: K529_005690; phosphomannomutase / phosphoglucomutase: K529_010115.
  UMP <=> UTP. UTP + H2O <=> UMP + Diphosphate (R00662, EC 3.6.1.9, 3.6.1.-). Catalysed by nucleoside triphosphate diphosphatase: K529_008715; nucleoside triphosphate pyrophosphatase: K529_014570, K529_017350.
  UMP <=> Uridine. UMP + H2O <=> Uridine + Orthophosphate (R00963, EC 3.1.3.5). Catalysed by 5'/3'-nucleotidase: K529_005215; 5'-nucleotidase / UDP-sugar diphosphatase: K529_005835.
  UMP <=> Uracil. UMP + Diphosphate <=> Uracil + 5-Phospho-alpha-D-ribose 1-diphosphate (R00966, EC 2.4.2.9). Catalysed by uracil phosphoribosyltransferase: K529_005695.
  Thiamin diphosphate <=> Thiamin triphosphate. Thiamin diphosphate + ADP <=> Thiamin triphosphate + AMP (R11319, EC 2.7.4.3). Catalysed by adenylate kinase: K529_001115, K529_006130.
  Inositol 1-phosphate <=> myo-Inositol. Inositol 1-phosphate + H2O <=> myo-Inositol + Orthophosphate (R01185, EC 3.1.3.25). Catalysed by myo-inositol-1(or 4)-monophosphatase: K529_012780, K529_015565.
  myo-Inositol <=> 2,4,6/3,5-Pentahydroxycyclohexanone. myo-Inositol + NAD+ <=> 2,4,6/3,5-Pentahydroxycyclohexanone + NADH + H+ (R01183, EC 1.1.1.18). Catalysed by myo-inositol 2-dehydrogenase / D-chiro-inositol 1-dehydrogenase: K529_012680.
  2,4,6/3,5-Pentahydroxycyclohexanone <=> 3D-3,5/4-Trihydroxycyclohexane-1,2-dione. 2,4,6/3,5-Pentahydroxycyclohexanone <=> 3D-3,5/4-Trihydroxycyclohexane-1,2-dione + H2O (R02782, EC 4.2.1.44). Catalysed by inosose dehydratase: K529_012720.
  3D-3,5/4-Trihydroxycyclohexane-1,2-dione <=> 5-Deoxy-D-glucuronate. 3D-3,5/4-Trihydroxycyclohexane-1,2-dione + H2O <=> 5-Deoxy-D-glucuronate (R08603, EC 3.7.1.22). Catalysed by 3D-(3,5/4)-trihydroxycyclohexane-1,2-dione acylhydrolase (decyclizing): K529_012715.
  5-Deoxy-D-glucuronate <=> 2-Deoxy-5-keto-D-gluconic acid (R08503, EC 5.3.1.30). Catalysed by 5-deoxy-glucuronate isomerase: K529_012725.
  4-Hydroxybenzoate <=> 3,4-Dihydroxybenzoate. 4-Hydroxybenzoate + Oxygen + NADPH + H+ <=> 3,4-Dihydroxybenzoate + NADP+ + H2O (R01298, EC 1.14.13.2). Catalysed by p-hydroxybenzoate 3-monooxygenase: K529_010585.
  2-Polyprenyl-6-methoxyphenol <=> 2-Polyprenyl-6-methoxy-1,4-benzoquinone. 2-Polyprenyl-6-methoxyphenol + Oxygen <=> 2-Polyprenyl-6-methoxy-1,4-benzoquinone + H2O (R08773, EC 1.14.13.-). Catalysed by 2-octaprenyl-6-methoxyphenol hydroxylase: K529_000340, K529_002380.
  2-Polyprenyl-6-methoxy-1,4-benzoquinone <=> 2-Polyprenyl-3-methyl-6-methoxy-1,4-benzoquinone. 2-Polyprenyl-6-methoxy-1,4-benzoquinone + S-Adenosyl-L-methionine <=> 2-Polyprenyl-3-methyl-6-methoxy-1,4-benzoquinone + S-Adenosyl-L-homocysteine (R08774). Catalysed by demethylmenaquinone methyltransferase / 2-methoxy-6-polyprenyl-1,4-benzoquinol methylase: ubiE.
  Links Ubiquinol and Ubiquinone. 2 Ubiquinol + Oxygen + 4 H+ <=> 2 Ubiquinone + 2 H2O + 4 H+ (R11325, EC 7.1.1.7). Catalysed by cytochrome bd ubiquinol oxidase subunit I: ubiquinol; cytochrome bd ubiquinol oxidase subunit II: K529_015685.
  meso-2,6-Diaminoheptanedioate <=> UDP-N-acetylmuramoyl-L-alanyl-gamma-D-glutamyl-meso-2,6-diaminopimelate. ATP + UDP-N-acetylmuramoyl-L-alanyl-D-glutamate + meso-2,6-Diaminoheptanedioate <=> ADP + Orthophosphate + UDP-N-acetylmuramoyl-L-alanyl-gamma-D-glutamyl-meso-2,6-diaminopimelate (R02788, EC 6.3.2.13). Catalysed by UDP-N-acetylmuramoyl-L-alanyl-D-glutamate--2,6-diaminopimelate ligase: K529_003790.
  UDP-N-acetylmuramoyl-L-alanyl-gamma-D-glutamyl-meso-2,6-diaminopimelate <=> UDP-N-acetylmuramoyl-L-alanyl-D-glutamyl-6-carboxy-L-lysyl-D-alanyl-D-alanine. ATP + UDP-N-acetylmuramoyl-L-alanyl-gamma-D-glutamyl-meso-2,6-diaminopimelate + D-Alanyl-D-alanine <=> ADP + Orthophosphate + UDP-N-acetylmuramoyl-L-alanyl-D-glutamyl-6-carboxy-L-lysyl-D-alanyl-D-alanine (R04617, EC 6.3.2.10). Catalysed by UDP-N-acetylmuramoyl-tripeptide--D-alanyl-D-alanine ligase: K529_003785.
  UDP-N-acetylmuramoyl-L-alanyl-D-glutamyl-6-carboxy-L-lysyl-D-alanyl-D-alanine <=> Undecaprenyl-diphospho-N-acetylmuramoyl-L-alanyl-D-glutamyl-meso-2,6-diaminopimeloyl-D-alanyl-D-alanine. UDP-N-acetylmuramoyl-L-alanyl-D-glutamyl-6-carboxy-L-lysyl-D-alanyl-D-alanine + di-trans,poly-cis-Undecaprenyl phosphate <=> UMP + Undecaprenyl-diphospho-N-acetylmuramoyl-L-alanyl-D-glutamyl-meso-2,6-diaminopimeloyl-D-alanyl-D-alanine (R05630, EC 2.7.8.13). Catalysed by phospho-N-acetylmuramoyl-pentapeptide-transferase: mraY (K529_003780).
  Undecaprenyl-diphospho-N-acetylmuramoyl-L-alanyl-D-glutamyl-meso-2,6-diaminopimeloyl-D-alanyl-D-alanine <=> Undecaprenyl-diphospho-N-acetylmuramoyl-(N-acetylglucosamine)-L-alanyl-D-glutamyl-meso-2,6-diaminopimeloyl-D-alanyl-D-alanine. Undecaprenyl-diphospho-N-acetylmuramoyl-L-alanyl-D-glutamyl-meso-2,6-diaminopimeloyl-D-alanyl-D-alanine + UDP-N-acetyl-alpha-D-glucosamine <=> Undecaprenyl-diphospho-N-acetylmuramoyl-(N-acetylglucosamine)-L-alanyl-D-glutamyl-meso-2,6-diaminopimeloyl-D-alanyl-D-alanine + UDP (R05032, EC 2.4.1.227). Catalysed by UDP-N-acetylglucosamine--N-acetylmuramyl-(pentapeptide) pyrophosphoryl-undecaprenol N-acetylglucosamine transferase: K529_009935.
  UDP-glucose <=> D-Glucose 1-phosphate. UDP-glucose + H2O <=> UMP + D-Glucose 1-phosphate (R00287, EC 3.6.1.9). Catalysed by nucleoside triphosphate diphosphatase: K529_008715.
  Sucrose <=> D-Glucose + D-Fructose. Sucrose + H2O <=> D-Fructose + D-Glucose (R00801, EC 3.2.1.20). Catalysed by alpha-glucosidase: K529_020050.
  Sucrose <=> D-Glucose 1-phosphate. Sucrose + Orthophosphate <=> D-Fructose + D-Glucose 1-phosphate (R00803, EC 2.4.1.7). Catalysed by sucrose phosphorylase: K529_001860.
  Cellobiose <=> D-Glucose. Cellobiose + H2O <=> 2 D-Glucose (R00306, EC 3.2.1.21). Catalysed by beta-glucosidase: K529_020025.
  Cellodextrin <=> Cellobiose. Cellodextrin + (n-2) H2O <=> (n-2) D-Glucose + Cellobiose (R02887, EC 3.2.1.21). Catalysed by beta-glucosidase: K529_020025.
  beta-D-Glucoside <=> D-Glucose. beta-D-Glucoside + H2O <=> D-Glucose + ROH (R03527, EC 3.2.1.21). Catalysed by beta-glucosidase: K529_020025.
  D-Glucuronolactone <=> D-Glucarate. D-Glucuronolactone + NAD+ + 2 H2O <=> D-Glucarate + NADH + H+ (R02957, EC 1.2.1.3). Catalysed by aldehyde dehydrogenase (NAD+): K529_000435, K529_000550, K529_009330, K529_019960.
  L-Lyxonate <=> 2-Dehydro-3-deoxy-L-arabinonate. L-Lyxonate <=> 2-Dehydro-3-deoxy-L-arabinonate + H2O (R12761, EC 4.2.1.176). Catalysed by L-lyxonate dehydratase: K529_014370.
  2-Dehydro-3-deoxy-L-arabinonate <=> 2,5-Dioxopentanoate. 2-Dehydro-3-deoxy-L-arabinonate <=> 2,5-Dioxopentanoate + H2O (R02278, EC 4.2.1.43). Catalysed by 2-keto-3-deoxy-L-arabinonate dehydratase: K529_014365, K529_016090.
  L-Arabinonate <=> 2-Dehydro-3-deoxy-L-arabinonate. L-Arabinonate <=> 2-Dehydro-3-deoxy-L-arabinonate + H2O (R02522, EC 4.2.1.25). Catalysed by L-arabonate dehydrase: K529_016100.
  O-Succinyl-L-homoserine <=> L-Homocysteine. O-Succinyl-L-homoserine + Hydrogen sulfide <=> L-Homocysteine + Succinate (R01288, EC 2.5.1.-). Catalysed by O-succinylhomoserine sulfhydrylase: K529_004395.
  Indole-3-acetaldehyde <=> Indole-3-acetate. Indole-3-acetaldehyde + NAD+ + H2O <=> Indole-3-acetate + NADH + H+ (R02678, EC 1.2.1.3). Catalysed by aldehyde dehydrogenase (NAD+): K529_000435, K529_000550, K529_009330, K529_019960.
  (Indol-3-yl)acetamide <=> Indole-3-acetate. (Indol-3-yl)acetamide + H2O <=> Indole-3-acetate + Ammonia (R03096, EC 3.5.1.4). Catalysed by amidase: K529_005660, K529_009055, K529_016605.
  (Indol-3-yl)acetamide <=> 3-Indoleacetonitrile. (Indol-3-yl)acetamide <=> 3-Indoleacetonitrile + H2O (R04020, EC 4.2.1.84). Catalysed by nitrile hydratase subunit alpha: K529_004210; nitrile hydratase subunit beta: K529_004215.
  4-Hydroxybenzoyl-CoA <=> 4-Hydroxybenzoate. 4-Hydroxybenzoyl-CoA + H2O <=> 4-Hydroxybenzoate + CoA (R01301, EC 3.1.2.23). Catalysed by 4-hydroxybenzoyl-CoA thioesterase: K529_002700.
  Phenylacetyl-CoA <=> Phenylacetic acid. Phenylacetyl-CoA + H2O <=> Phenylacetic acid + CoA (R09840, EC 3.1.2.-). Catalysed by acyl-CoA thioesterase: K529_001965.
  L-Formylkynurenine <=> Formylanthranilate. L-Formylkynurenine + H2O <=> Formylanthranilate + L-Alanine (R03936, EC 3.7.1.3). Catalysed by kynureninase: K529_002735.
  Anthranilate <=> L-Kynurenine. L-Kynurenine + H2O <=> Anthranilate + L-Alanine (R00987, EC 3.7.1.3). Catalysed by kynureninase: K529_002735.
  3-Hydroxyanthranilate <=> Cinnavalininate. 2 3-Hydroxyanthranilate + 4 Oxygen <=> Cinnavalininate + 2 Superoxide + 2 Hydrogen peroxide + 2 H+ (R02670, EC 1.11.1.21). Catalysed by catalase-peroxidase: K529_013685.
  Nicotinate D-ribonucleotide <=> Nicotinate. Nicotinate D-ribonucleotide + Diphosphate + ADP + Orthophosphate <=> Nicotinate + 5-Phospho-alpha-D-ribose 1-diphosphate + ATP + H2O + H+ (R01724, EC 6.3.4.21). Catalysed by nicotinate phosphoribosyltransferase: K529_017985.
  Nicotinate <=> Nicotinamide. Nicotinamide + H2O <=> Nicotinate + Ammonia (R01268, EC 3.5.1.19). Catalysed by nicotinamidase/pyrazinamidase: K529_017995.
  Nicotinate D-ribonucleotide <=> Deamino-NAD+. Deamino-NAD+ + H2O <=> AMP + Nicotinate D-ribonucleotide (R03004, EC 3.6.1.22, 3.6.1.9). Catalysed by NAD+ diphosphatase: K529_018250; nucleoside triphosphate diphosphatase: K529_008715.
  Nicotinate D-ribonucleotide <=> Nicotinate D-ribonucleoside. Nicotinate D-ribonucleotide + H2O <=> Nicotinate D-ribonucleoside + Orthophosphate (R03346, EC 3.1.3.5). Catalysed by 5'/3'-nucleotidase: K529_005215; 5'-nucleotidase / UDP-sugar diphosphatase: K529_005835.
  Nicotinate D-ribonucleoside <=> Nicotinate. Nicotinate D-ribonucleoside + Orthophosphate <=> Nicotinate + alpha-D-Ribose 1-phosphate + H+ (R02295, EC 2.4.2.1). Catalysed by purine-nucleoside phosphorylase: K529_020825.
  NAD+ <=> NADP+. ATP + NAD+ <=> ADP + NADP+ (R00104, EC 2.7.1.23). Catalysed by NAD+ kinase: K529_005655.
  NAD+ <=> NADP+. NADPH + NAD+ <=> NADP+ + NADH (R00112, EC 1.6.1.1). Catalysed by NAD(P) transhydrogenase: K529_017910.
  NAD+ <=> Nicotinamide. NAD+ + Histone N6-acetyl-L-lysine + H2O <=> Nicotinamide + Histone-L-lysine + O-Acetyl-ADP-ribose + H+ (R10633, EC 2.3.1.286). Catalysed by NAD-dependent protein deacetylase/lipoamidase: K529_009975.
  NAD+ <=> Nicotinamide. NAD+ + Protein N6-acetyl-L-lysine + H2O <=> Nicotinamide + Protein lysine + O-Acetyl-ADP-ribose + H+ (R10634, EC 2.3.1.286). Catalysed by NAD-dependent protein deacetylase/lipoamidase: K529_009975.
  NAD+ <=> NADP+. NADPH + NAD+ + H+ <=> NADP+ + NADH + H+ (R13176, EC 7.1.1.1). Catalysed by proton-translocating NAD(P)+ transhydrogenase subunit alpha: K529_001430, K529_009795; proton-translocating NAD(P)+ transhydrogenase subunit beta: pntB (K529_001435), pntB (K529_009800).
  dGDP <=> dGTP. dGTP + Pyruvate <=> dGDP + Phosphoenolpyruvate (R01858, EC 2.7.1.40). Catalysed by pyruvate kinase: K529_012050.
  dGDP <=> dGMP. ATP + dGMP <=> ADP + dGDP (R02090, EC 2.7.4.8). Catalysed by guanylate kinase: K529_007010.
  dCDP <=> dCMP. ATP + dCMP <=> ADP + dCDP (R01665, EC 2.7.4.25). Catalysed by CMP/dCMP kinase: K529_018125.
  4-Methyl-2-oxopentanoate <=> L-Leucine. L-Leucine + H2O + NAD+ <=> 4-Methyl-2-oxopentanoate + Ammonia + NADH + H+ (R01088, EC 1.4.1.9). Catalysed by leucine dehydrogenase: K529_013620.
  Links Enzyme N6-(lipoyl)lysine + 4-Methyl-2-oxopentanoate and [Dihydrolipoyllysine-residue (2-methylpropanoyl)transferase] S-(3-methylbutanoyl)dihydrolipoyllysine. 4-Methyl-2-oxopentanoate + Enzyme N6-(lipoyl)lysine <=> [Dihydrolipoyllysine-residue (2-methylpropanoyl)transferase] S-(3-methylbutanoyl)dihydrolipoyllysine + CO2 (R01702, EC 1.2.4.4). Catalysed by 2-oxoisovalerate dehydrogenase E1 component subunit alpha: K529_013615; 2-oxoisovalerate dehydrogenase E1 component subunit beta: K529_013610.
  2-(alpha-D-Mannosyl)-3-phosphoglycerate <=> 2-O-(alpha-D-Mannosyl)-D-glycerate. 2-(alpha-D-Mannosyl)-3-phosphoglycerate + H2O <=> 2-O-(alpha-D-Mannosyl)-D-glycerate + Orthophosphate (R05790, EC 3.1.3.70). Catalysed by mannosyl-3-phosphoglycerate phosphatase: K529_001880.
  L-Alanine <=> Pyruvate. L-Alanine + NAD+ + H2O <=> Pyruvate + Ammonia + NADH + H+ (R00396, EC 1.4.1.1). Catalysed by alanine dehydrogenase: K529_020305.
  L-Alanine <=> D-Alanine (R00401, EC 5.1.1.1). Catalysed by alanine racemase: K529_005275.
  Formate <=> CO2. Formate + NAD+ <=> H+ + CO2 + NADH (R00519, EC 1.17.1.9). Catalysed by formate dehydrogenase major subunit: K529_001775, K529_019790; formate dehydrogenase iron-sulfur subunit: K529_001780; formate dehydrogenase subunit gamma: K529_001785; formate dehydrogenase beta subunit: K529_019785.
  4-Guanidinobutanamide <=> 4-Guanidinobutanoate. 4-Guanidinobutanamide + H2O <=> 4-Guanidinobutanoate + Ammonia (R03180, EC 3.5.1.4). Catalysed by amidase: K529_005660, K529_009055, K529_016605.
  4-Guanidinobutanoate <=> 4-Aminobutanoate. 4-Guanidinobutanoate + H2O <=> 4-Aminobutanoate + Urea (R01990, EC 3.5.3.7). Catalysed by guanidinobutyrase: K529_008700.
  D-Arginine <=> 5-Guanidino-2-oxopentanoate. D-Arginine + 2-Oxo acid <=> 5-Guanidino-2-oxopentanoate + D-Amino acid (R02924, EC 2.6.1.21). Catalysed by D-alanine transaminase: K529_018945.
  L-Arginine <=> 5-Guanidino-2-oxopentanoate. L-Arginine + Pyruvate <=> 5-Guanidino-2-oxopentanoate + L-Alanine (R08197, EC 2.6.1.84). Catalysed by arginine:pyruvate transaminase: K529_019675.
  Indole <=> L-Tryptophan. L-Serine + Indole <=> L-Tryptophan + H2O (R00674, EC 4.2.1.20). Catalysed by tryptophan synthase alpha chain: trpA; tryptophan synthase beta chain: K529_018075.
  Pyridoxal phosphate <=> Pyridoxamine phosphate. Pyridoxamine phosphate + H2O + Oxygen <=> Pyridoxal phosphate + Ammonia + Hydrogen peroxide (R00277, EC 1.4.3.5). Catalysed by pyridoxamine 5'-phosphate oxidase: K529_007640.
  Thiamine <=> 5-(2-Hydroxyethyl)-4-methylthiazole + 4-Amino-5-hydroxymethyl-2-methylpyrimidine. Thiamine + H2O <=> 4-Amino-5-hydroxymethyl-2-methylpyrimidine + 5-(2-Hydroxyethyl)-4-methylthiazole + H+ (R02133, EC 3.5.99.2). Catalysed by thiaminase (transcriptional activator TenA): K529_015880.
  Thiamine <=> Thiamin monophosphate. ATP + Thiamine <=> ADP + Thiamin monophosphate (R02134, EC 2.7.1.89). Catalysed by thiamine kinase: K529_015170.
  4-Amino-5-aminomethyl-2-methylpyrimidine <=> 4-Amino-5-hydroxymethyl-2-methylpyrimidine. 4-Amino-5-aminomethyl-2-methylpyrimidine + H2O <=> 4-Amino-5-hydroxymethyl-2-methylpyrimidine + Ammonia (R09993, EC 3.5.99.2). Catalysed by thiaminase (transcriptional activator TenA): K529_015880.
  Thymine <=> Thymidine. Thymidine + Orthophosphate <=> Thymine + 2-Deoxy-D-ribose 1-phosphate (R01570, EC 2.4.2.4). Catalysed by thymidine phosphorylase: K529_005685.
  Thymidine <=> dTMP. ATP + Thymidine <=> ADP + dTMP (R01567, EC 2.7.1.21). Catalysed by thymidine kinase: K529_010250.
  dTTP <=> dTMP. dTTP + H2O <=> dTMP + Diphosphate (R11323, EC 3.6.1.9, 3.6.1.-). Catalysed by nucleoside triphosphate diphosphatase: K529_008715; nucleoside triphosphate pyrophosphatase: K529_014570, K529_017350.
  Thymidine <=> dTMP. dTMP + H2O <=> Thymidine + Orthophosphate (R01569, EC 3.1.3.5, 3.1.3.89). Catalysed by 5'/3'-nucleotidase: K529_005215; 5'-nucleotidase: K529_014445; 5'-nucleotidase / UDP-sugar diphosphatase: K529_005835.
  3-Hydroxypimeloyl-CoA <=> 3-Oxopimeloyl-CoA. 3-Hydroxypimeloyl-CoA + NAD+ <=> 3-Oxopimeloyl-CoA + NADH + H+ (R05305, EC 1.1.1.35). Catalysed by 3-hydroxyacyl-CoA dehydrogenase / enoyl-CoA hydratase / 3-hydroxybutyryl-CoA epimerase: K529_005765; 3-hydroxyacyl-CoA dehydrogenase: K529_001565.
  3-Oxopimeloyl-CoA <=> Glutaryl-CoA. 3-Oxopimeloyl-CoA + CoA <=> Glutaryl-CoA + Acetyl-CoA (R05586, EC 2.3.1.16). Catalysed by acetyl-CoA acyltransferase: K529_001570.
  Biotin <=> Biotinyl-5'-AMP. ATP + Biotin <=> Diphosphate + Biotinyl-5'-AMP (R01074, EC 6.3.4.15). Catalysed by BirA family transcriptional regulator, biotin operon repressor / biotin---[acetyl-CoA-carboxylase] ligase: K529_009525.
  Biotinyl-5'-AMP <=> Holo-[carboxylase]. Biotinyl-5'-AMP + Apo-[carboxylase] <=> AMP + Holo-[carboxylase] (R05145, EC 6.3.4.15). Catalysed by BirA family transcriptional regulator, biotin operon repressor / biotin---[acetyl-CoA-carboxylase] ligase: K529_009525.
  Allantoate <=> (S)-Ureidoglycine. Allantoate + H2O <=> (S)-Ureidoglycine + Ammonia + CO2 (R02423, EC 3.5.3.9). Catalysed by allantoate deiminase: K529_013125.
  (S)-Ureidoglycine <=> (S)-Ureidoglycolate. (S)-Ureidoglycine + H2O <=> (S)-Ureidoglycolate + Ammonia (R05554, EC 3.5.3.26). Catalysed by (S)-ureidoglycine aminohydrolase: K529_017790.
  (S)-Ureidoglycolate <=> Urea. (S)-Ureidoglycolate <=> Glyoxylate + Urea (R00776, EC 4.3.2.3). Catalysed by ureidoglycolate lyase: K529_017780.
  Urea <=> HCO3-. Urea + 2 H2O <=> HCO3- + 2 Ammonia (R13420, EC 3.5.1.5). Catalysed by urease subunit alpha: ureC (K529_001690); urease subunit beta: ureB (K529_001695); urease subunit gamma: ureA (K529_001705).
  HCO3- <=> CO2. HCO3- + H+ <=> CO2 + H2O (R10092, EC 4.2.1.1). Catalysed by carbonic anhydrase: K529_017865; carbonic anhydrase: K529_007015.
  Maltose <=> D-Glucose. Maltose + H2O <=> 2 D-Glucose (R00028, EC 3.2.1.20). Catalysed by alpha-glucosidase: K529_020050.
  4a-Hydroxytetrahydrobiopterin <=> Dihydrobiopterin. 4a-Hydroxytetrahydrobiopterin <=> Dihydrobiopterin + H2O (R04734, EC 4.2.1.96). Catalysed by 4a-hydroxytetrahydrobiopterin dehydratase: K529_011835.
  Tetrahydrobiopterin <=> 7,8-Dihydrobiopterin. Tetrahydrobiopterin + NADP+ <=> 7,8-Dihydrobiopterin + NADPH + H+ (R11765, EC 1.5.1.3). Catalysed by dihydrofolate reductase: K529_021285.
  L-Ornithine <=> L-Proline. L-Ornithine <=> L-Proline + Ammonia (R00671, EC 4.3.1.12). Catalysed by ornithine cyclodeaminase: K529_007560.
  Naringenin <=> Naringenin 7-O-beta-D-glucoside. Naringenin 7-O-beta-D-glucoside + H2O <=> Naringenin + beta-D-Glucose (R13081, EC 3.2.1.21). Catalysed by beta-glucosidase: K529_020025.
  (S)-4-Hydroxymandelonitrile <=> Dhurrin. Dhurrin + H2O <=> (S)-4-Hydroxymandelonitrile + beta-D-Glucose (R10035, EC 3.2.1.21). Catalysed by beta-glucosidase: K529_020025.
  Reduced FMN <=> Dimethylbenzimidazole. Reduced FMN + Oxygen <=> Dimethylbenzimidazole + D-Erythrose 4-phosphate + H2O (R09083, EC 1.13.11.79). Catalysed by 5,6-dimethylbenzimidazole synthase: K529_012535.
  2-Hydroxyhepta-2,4-dienedioate <=> 2,4-Dihydroxyhept-2-enedioate. 2-Hydroxyhepta-2,4-dienedioate + H2O <=> 2,4-Dihydroxyhept-2-enedioate (R06897, EC 4.2.1.-). Catalysed by 2-oxo-hept-3-ene-1,7-dioate hydratase: K529_017830.
  2-Oxohept-3-enedioate <=> 2,4-Dihydroxyhept-2-enedioate. 2-Oxohept-3-enedioate + H2O <=> 2,4-Dihydroxyhept-2-enedioate (R04132, EC 4.2.1.-). Catalysed by 2-oxo-hept-3-ene-1,7-dioate hydratase: K529_017830.
  S-(Hydroxymethyl)glutathione <=> S-Formylglutathione. S-(Hydroxymethyl)glutathione + NAD+ <=> S-Formylglutathione + NADH + H+ (R06983, EC 1.1.1.284). Catalysed by S-(hydroxymethyl)glutathione dehydrogenase / alcohol dehydrogenase: K529_010880.
  S-Formylglutathione <=> Formate. S-Formylglutathione + H2O <=> Formate + Glutathione (R00527, EC 3.1.2.12). Catalysed by S-formylglutathione hydrolase: K529_017905.
  N-Methyl-L-glutamate <=> Formaldehyde. N-Methyl-L-glutamate + Acceptor + H2O <=> L-Glutamate + Formaldehyde + Reduced acceptor (R00609, EC 1.5.99.5). Catalysed by methylglutamate dehydrogenase subunit A: K529_003165; methylglutamate dehydrogenase subunit B: K529_003170; methylglutamate dehydrogenase subunit C: K529_003175; methylglutamate dehydrogenase subunit D: K529_003180.
  Molybdoenzyme molybdenum cofactor <=> Guanylyl molybdenum cofactor. Molybdoenzyme molybdenum cofactor + GTP <=> Guanylyl molybdenum cofactor + Diphosphate (R11581, EC 2.7.7.77). Catalysed by molybdenum cofactor guanylyltransferase: K529_020510.
  Molybdoenzyme molybdenum cofactor <=> Cytidylyl molybdenum cofactor. Molybdoenzyme molybdenum cofactor + CTP <=> Cytidylyl molybdenum cofactor + Diphosphate (R11582, EC 2.7.7.76). Catalysed by molybdenum cofactor cytidylyltransferase: K529_005350, K529_006415.
  5-Oxoproline <=> L-Glutamate. ATP + 5-Oxoproline + 2 H2O <=> ADP + Orthophosphate + L-Glutamate (R00251, EC 3.5.2.9). Catalysed by 5-oxoprolinase (ATP-hydrolysing) subunit A: K529_003590, K529_021090; 5-oxoprolinase (ATP-hydrolysing) subunit C: K529_003585.
  Propanoate <=> Propanoyl-CoA. ATP + Propanoate + CoA <=> AMP + Diphosphate + Propanoyl-CoA (R00925, EC 6.2.1.1, 6.2.1.17). Catalysed by acetyl-CoA synthetase: K529_009660; propionyl-CoA synthetase: prpE (K529_005670).
  myo-Inositol 4-phosphate <=> myo-Inositol. myo-Inositol 4-phosphate + H2O <=> myo-Inositol + Orthophosphate (R01186, EC 3.1.3.25). Catalysed by myo-inositol-1(or 4)-monophosphatase: K529_012780, K529_015565.
  4-Aminobutyraldehyde <=> 4-Aminobutanoate. 4-Aminobutyraldehyde + NADP+ + H2O <=> 4-Aminobutanoate + NADPH + H+ (R01986, EC 1.2.1.3). Catalysed by aldehyde dehydrogenase (NAD+): K529_000435, K529_000550, K529_009330, K529_019960.
  4-Aminobutyraldehyde <=> 4-Aminobutanoate. 4-Aminobutyraldehyde + NAD+ + H2O <=> 4-Aminobutanoate + NADH + H+ (R02549, EC 1.2.1.3). Catalysed by aldehyde dehydrogenase (NAD+): K529_000435, K529_000550, K529_009330, K529_019960.
  Putrescine <=> 4-Aminobutyraldehyde. Putrescine + Pyruvate <=> 4-Aminobutyraldehyde + L-Alanine (R08714, EC 2.6.1.113). Catalysed by putrescine---pyruvate transaminase: K529_015205.
  3,4-Dihydroxymandelaldehyde <=> 3,4-Dihydroxyphenylethyleneglycol. 3,4-Dihydroxyphenylethyleneglycol + NAD+ <=> 3,4-Dihydroxymandelaldehyde + NADH + H+ (R04880, EC 1.1.1.1). Catalysed by S-(hydroxymethyl)glutathione dehydrogenase / alcohol dehydrogenase: K529_010880; alcohol dehydrogenase, propanol-preferring: K529_000235.
  Creatine <=> Sarcosine. Creatine + H2O <=> Sarcosine + Urea (R01566, EC 3.5.3.3). Catalysed by creatinase: K529_011925.
  Creatinine <=> N-Methylhydantoin. Creatinine + H2O <=> N-Methylhydantoin + Ammonia (R02922, EC 3.5.4.21). Catalysed by cytosine/creatinine deaminase: K529_021815.
  L-Glutamate 5-semialdehyde <=> L-Glutamate. L-Glutamate 5-semialdehyde + NAD+ + H2O <=> L-Glutamate + NADH + H+ (R00245, EC 1.2.1.88). Catalysed by RHH-type transcriptional regulator, proline utilization regulon repressor / proline dehydrogenase / delta 1-pyrroline-5-carboxylate dehydrogenase: K529_015575.
  3'-Phosphoadenylyl sulfate <=> Adenylyl sulfate. 3'-Phosphoadenylyl sulfate + H2O <=> Adenylyl sulfate + Orthophosphate (R00508, EC 3.1.3.7). Catalysed by 3'(2'), 5'-bisphosphate nucleotidase: K529_000065.
  Parapyruvate <=> Pyruvate. Parapyruvate <=> 2 Pyruvate (R00008, EC 4.1.3.17). Catalysed by 4-hydroxy-4-methyl-2-oxoglutarate aldolase: K529_009270.
  D-Galactose <=> D-Galactono-1,4-lactone. D-Galactose + NAD+ <=> D-Galactono-1,4-lactone + NADH + H+ (R01094, EC 1.1.1.48). Catalysed by D-galactose 1-dehydrogenase: K529_016095.
  D-Galactose <=> D-Galactono-1,4-lactone. D-Galactose + NADP+ <=> D-Galactono-1,4-lactone + NADPH + H+ (R01097, EC 1.1.1.48). Catalysed by D-galactose 1-dehydrogenase: K529_016095.
  sn-Glycerol 3-phosphate <=> Glycerone phosphate. sn-Glycerol 3-phosphate + NAD+ <=> Glycerone phosphate + NADH + H+ (R00842, EC 1.1.1.94). Catalysed by glycerol-3-phosphate dehydrogenase (NAD(P)+): K529_014410.
  sn-Glycerol 3-phosphate <=> Glycerone phosphate. sn-Glycerol 3-phosphate + NADP+ <=> Glycerone phosphate + NADPH + H+ (R00844, EC 1.1.1.94). Catalysed by glycerol-3-phosphate dehydrogenase (NAD(P)+): K529_014410.
  sn-Glycerol 3-phosphate <=> Glycerol. ATP + Glycerol <=> ADP + sn-Glycerol 3-phosphate (R00847, EC 2.7.1.30). Catalysed by glycerol kinase: K529_017945.
